Reactions with no subsystem in Geobacillus sp. (strain C56-T3) (part 3 of 5)
Subsystem of Path2Models BMID000000141123, a genome-scale metabolic model of Geobacillus sp. (strain C56-T3). It holds 715 reactions and 502 genes.

- H(+) + NADH(2-) + a [pyruvate dehydrogenase E2 protein] N6-lipoyl-L-lysine <=> a [pyruvate dehydrogenase E2 protein] N6-dihydrolipoyl-L-lysine + NAD(+) in the intracellular. MNXR24110_i (EC 1.8.1.4), no gene assigned.
- H(+) + NADH(2-) + a [lipoyl-carrier protein] N6-lipoyl-L-lysine <=> a [lipoyl-carrier protein] N6-dihydrolipoyl-L-lysine + NAD(+) in the intracellular. MNXR61473_i (EC 1.8.1.4), encoded by MetaCyc_GI2V_1181_MONOMER or MetaCyc_GI2V_2603_MONOMER.
- H(+) + NADH(2-) + a [2-oxoglutarate dehydrogenase E2 protein] N6-lipoyl-L-lysine <=> a [2-oxoglutarate dehydrogenase E2 protein] N6-dihydrolipoyl-L-lysine + NAD(+) in the intracellular. MNXR22917_i (EC 1.8.1.4), no gene assigned.
- H(+) + NADH(2-) + an [apo BCAA dehydrogenase E2 protein] N6-lipoyl-L-lysine <=> an [apo BCAA dehydrogenase E2 protein] N6-dihydrolipoyl-L-lysine + NAD(+) in the intracellular. MNXR22918_i (EC 1.8.1.4), no gene assigned.
- 2-methylbutanoyl-CoA + an [apo BCAA dehydrogenase E2 protein] N6-dihydrolipoyl-L-lysine <=> [lipoamide acyltransferase] N6-S-[2-methylbutanoyl]dihydrolipoyl-L-lysine + CoA in the intracellular. MNXR37192_i (EC 2.3.1.168), no gene assigned.
- (S)-3-methyl-2-oxovalerate + an [apo BCAA dehydrogenase E2 protein] N6-lipoyl-L-lysine <=> [lipoamide acyltransferase] N6-S-[2-methylbutanoyl]dihydrolipoyl-L-lysine + CO(2) in the intracellular. MNXR20554_i (EC 1.2.4.4), encoded by MetaCyc_GI2V_1182_MONOMER or MetaCyc_GI2V_3353_MONOMER.
- CO(2) + a 3-oxo-palmitoyl-[acp] + holo-[acyl-carrier protein] <=> a myristoyl-[acp] + a malonyl-[acp] in the intracellular. MNXR37885_i (EC 2.3.1.41), no gene assigned.
- H(+) + a myristoyl-[acp] + malonyl-CoA <=> CoA + CO(2) + a 3-oxo-palmitoyl-[acp] in the intracellular. MNXR63797_i (EC 2.3.1.41), encoded by MetaCyc_GI2V_2831_MONOMER.
- H(+) + pyruvate + a [pyruvate dehydrogenase E2 protein] N6-lipoyl-L-lysine <=> CO(2) + a [pyruvate dehydrogenase E2 protein] N6-S-acetyldihydrolipoyl-L-lysine in the intracellular. MNXR24112_i (EC 1.2.4.1), encoded by MetaCyc_GI2V_2606_MONOMER or MetaCyc_GI2V_2927_MONOMER.
- Thiamine diphosphate + a [pyruvate dehydrogenase E2 protein] N6-S-acetyldihydrolipoyl-L-lysine <=> a [pyruvate dehydrogenase E2 protein] N6-lipoyl-L-lysine + 2-Hydroxyethyl-ThPP in the intracellular. MNXR62612_i, encoded by MetaCyc_GI2V_2606_MONOMER or MetaCyc_GI2V_2927_MONOMER.
- pyruvate + 2-Hydroxyethyl-ThPP <=> H(+) + 2-acetyllactate + Thiamine diphosphate in the intracellular. 2-Acetolactate pyruvate-lyase (carboxylating) (EC 2.2.1.6), encoded by GC56T3_0426 or GC56T3_0829 or GC56T3_0830 or GC56T3_1463.
- H(+) + 2-acetyllactate + an oxidized electron acceptor <=> CO(2) + butane-2,3-dione + AH2 in the intracellular. MNXR63289_i, no gene assigned.
- 2 H2O + linoleate + an oxidized electron acceptor <=> AH2 + oleate + dioxygen in the intracellular. MNXR58323_i (EC 1.14.19.-, 1.14.19.6), encoded by MetaCyc_GI2V_1532_MONOMER.
- 2 H(+) + AMP + HSO(3)(-) + an oxidized electron acceptor <=> AH2 + adenosine 5'-phosphosulfate in the intracellular. AMP,sulfite:acceptor oxidoreductase (adenosine-5'-phosphosulfate-forming) (EC 1.8.99.2), encoded by MetaCyc_GI2V_3170_MONOMER.
- H(+) + NADPH + an oxidized electron acceptor <=> AH2 + NADP(+) in the intracellular. NADPH:acceptor oxidoreductase (EC 1.6.99.1, 1.6.99.6), encoded by MetaCyc_GI2V_3532_MONOMER.
- 2 H(+) + ascorbate + an oxidized electron acceptor <=> AH2 + Ascorbate radical in the intracellular. MNXR62255_i, no gene assigned.
- AH2 + benzoylsuccinyl-CoA <=> 2-carboxymethyl-3-hydroxyphenylpropionyl-CoA + an oxidized electron acceptor in the intracellular. MNXR63676_i, encoded by MetaCyc_GI2V_546_MONOMER or MetaCyc_GI2V_1569_MONOMER or MetaCyc_GI2V_2164_MONOMER or MetaCyc_GI2V_2323_MONOMER or MetaCyc_GI2V_3498_MONOMER.
- H(+) + NADH(2-) + an oxidized electron acceptor <=> AH2 + NAD(+) in the intracellular. NADH:acceptor oxidoreductase (EC 1.6.99.3, 1.6.99.5), encoded by MetaCyc_GI2V_1525_MONOMER or MetaCyc_GI2V_3456_MONOMER or MetaCyc_GI2V_3458_MONOMER.
- 2 H2O + chlorite + an oxidized electron acceptor <=> H(+) + perchlorate + AH2 in the intracellular. MNXR62396_i (EC 1.97.1.-), encoded by MetaCyc_GI2V_1791_MONOMER.
- H(+) + H2O + chlorite + an oxidized electron acceptor <=> AH2 + chlorate in the intracellular. Chlorite:acceptor oxidoreductase (EC 1.97.1.1), no gene assigned.
- H(+) + NADH(2-) + lipoamide <=> (R)-dihydrolipoamide + NAD(+) in the intracellular. Dihydrolipoamide:NAD+ oxidoreductase (EC 1.8.1.4), encoded by MetaCyc_GI2V_1181_MONOMER or MetaCyc_GI2V_2603_MONOMER.
- H(+) + NADH(2-) + D-tagaturonate <=> D-altronate + NAD(+) in the intracellular. MNXR4977_i (EC 1.1.1.58), encoded by MetaCyc_GI2V_1646_MONOMER.
- H(+) + NADH(2-) + keto-D-fructuronate <=> D-mannonate + NAD(+) in the intracellular. MNXR37188_i (EC 1.1.1.57), no gene assigned.
- NAD(+) <=> cyclic ADP-ribose: C15H20N5O13P2 + nicotinamide in the intracellular. RXN-13872, no gene assigned.
- cyclic ADP-ribose: C15H20N5O13P2 + H2O <=> ADP-D-ribose + H(+) in the intracellular. RXN-13873, no gene assigned.
- H(+) + NADH(2-) + isobutyryl-CoA <=> CoA + isobutyraldehyde + NAD(+) in the intracellular. MNXR63156_i (EC 1.2.1.10), encoded by MetaCyc_GI2V_2146_MONOMER.
- 2 H(+) + NADH(2-) + urate <=> 9H-xanthine + H2O + NAD(+) in the intracellular. MNXR26379_i (EC 1.17.1.4), encoded by MetaCyc_GI2V_485_MONOMER.
- H(+) + NADH(2-) + 3,24-dioxocholest-4-en-26-oyl-CoA <=> NAD(+) + 24-hydroxy-3-oxocholest-4-en-26-oyl-CoA in the intracellular. MNXR22320_i (EC 1.1.1.35), encoded by MetaCyc_GI2V_546_MONOMER or MetaCyc_GI2V_1569_MONOMER or MetaCyc_GI2V_2164_MONOMER or MetaCyc_GI2V_2323_MONOMER or MetaCyc_GI2V_3498_MONOMER.
- H(+) + NADH(2-) + 3,22-dioxochol-4-en-24-oyl-CoA <=> NAD(+) + 22-hydroxy-3-oxochol-4-en-24-oyl-CoA in the intracellular. MNXR22324_i (EC 1.1.1.35), encoded by MetaCyc_GI2V_546_MONOMER or MetaCyc_GI2V_1569_MONOMER or MetaCyc_GI2V_2164_MONOMER or MetaCyc_GI2V_2323_MONOMER or MetaCyc_GI2V_3498_MONOMER.
- H(+) + NADH(2-) + acetoacetyl-CoA <=> (S)-3-hydroxybutanoyl-CoA(4-) + NAD(+) in the intracellular. MNXR62429_i (EC 1.1.1.35), encoded by MetaCyc_GI2V_546_MONOMER or MetaCyc_GI2V_1569_MONOMER or MetaCyc_GI2V_2164_MONOMER or MetaCyc_GI2V_2323_MONOMER or MetaCyc_GI2V_3498_MONOMER.
- DNA + NAD(+) + (deoxynucleotides)(m) <=> AMP + beta-nicotinamide D-ribonucleotide + (deoxynucleotides)(m) in the intracellular. MNXR61938_i (EC 6.5.1.2), encoded by MetaCyc_GI2V_377_MONOMER.
- H(+) + NADH(2-) + 3-[(3aS,4S,5R,7aS)-5-hydroxy-7a-methyl-1-oxo-octahydro-1H-inden-4-yl]-3-oxopropanoyl-CoA <=> NAD(+) + 3-[(3aS,4S,5R,7aS)-5-hydroxy-7a-methyl-1-oxo-octahydro-1H-inden-4-yl]-3-hydroxypropanoyl-CoA in the intracellular. MNXR22345_i (EC 1.1.1.35), encoded by MetaCyc_GI2V_546_MONOMER or MetaCyc_GI2V_1569_MONOMER or MetaCyc_GI2V_2164_MONOMER or MetaCyc_GI2V_2323_MONOMER or MetaCyc_GI2V_3498_MONOMER.
- H2O + (2E)-3-[(3aS,4S,5R,7aS)-5-hydroxy-7a-methyl-1-oxo-octahydro-1H-inden-4-yl]prop-2-enoyl-CoA <=> 3-[(3aS,4S,5R,7aS)-5-hydroxy-7a-methyl-1-oxo-octahydro-1H-inden-4-yl]-3-hydroxypropanoyl-CoA in the intracellular. MNXR22344_i (EC 4.2.1.-), no gene assigned.
- H(+) + NADH(2-) + 4-hydroxybenzoyl-acetyl-CoA <=> 3-(4-hydroxyphenyl)-3-hydroxy-propionyl-CoA + NAD(+) in the intracellular. MNXR21331_i (EC 1.1.1.35), encoded by MetaCyc_GI2V_546_MONOMER or MetaCyc_GI2V_1569_MONOMER or MetaCyc_GI2V_2164_MONOMER or MetaCyc_GI2V_2323_MONOMER or MetaCyc_GI2V_3498_MONOMER.
- H2O + 4-coumaroyl-CoA <=> 3-(4-hydroxyphenyl)-3-hydroxy-propionyl-CoA in the intracellular. MNXR21330_i (EC 4.2.1.17), encoded by MetaCyc_GI2V_782_MONOMER or MetaCyc_GI2V_874_MONOMER or MetaCyc_GI2V_1566_MONOMER or MetaCyc_GI2V_1567_MONOMER or MetaCyc_GI2V_1595_MONOMER or MetaCyc_GI2V_1690_MONOMER or MetaCyc_GI2V_1919_MONOMER or MetaCyc_GI2V_1995_MONOMER or MetaCyc_GI2V_2163_MONOMER or MetaCyc_GI2V_2558_MONOMER.
- H(+) + NADH(2-) + 3-oxohexanoyl-CoA <=> (S)-3-hydroxyhexanoyl-CoA + NAD(+) in the intracellular. MNXR62629_i (EC 1.1.1.35), encoded by MetaCyc_GI2V_546_MONOMER or MetaCyc_GI2V_1569_MONOMER or MetaCyc_GI2V_2164_MONOMER or MetaCyc_GI2V_2323_MONOMER or MetaCyc_GI2V_3498_MONOMER.
- H(+) + NADH(2-) + 3-oxodecanoyl-CoA <=> (S)-3-hydroxydecanoyl-CoA + NAD(+) in the intracellular. MNXR62610_i (EC 1.1.1.35), encoded by MetaCyc_GI2V_546_MONOMER or MetaCyc_GI2V_1569_MONOMER or MetaCyc_GI2V_2164_MONOMER or MetaCyc_GI2V_2323_MONOMER or MetaCyc_GI2V_3498_MONOMER.
- H(+) + NADH(2-) + 3-oxo-fatty acyl-CoA(4-) <=> a (3S)-3-hydroxyacyl-CoA + NAD(+) in the intracellular. MNXR61444_i (EC 1.1.1.211, 1.1.1.35), encoded by MetaCyc_GI2V_546_MONOMER or MetaCyc_GI2V_1569_MONOMER or MetaCyc_GI2V_2164_MONOMER or MetaCyc_GI2V_2323_MONOMER or MetaCyc_GI2V_3498_MONOMER.
- H2O + a trans-2-enoyl-CoA <=> a (3S)-3-hydroxyacyl-CoA in the intracellular. MNXR20333_i (EC 4.2.1.17, 4.2.1.74), encoded by MetaCyc_GI2V_782_MONOMER or MetaCyc_GI2V_874_MONOMER or MetaCyc_GI2V_1566_MONOMER or MetaCyc_GI2V_1567_MONOMER or MetaCyc_GI2V_1595_MONOMER or MetaCyc_GI2V_1690_MONOMER or MetaCyc_GI2V_1919_MONOMER or MetaCyc_GI2V_1995_MONOMER or MetaCyc_GI2V_2163_MONOMER or MetaCyc_GI2V_2558_MONOMER.
- CoA + (S)-3-methyl-2-oxovalerate + NAD(+) <=> NADH(2-) + CO(2) + 2-methylbutanoyl-CoA in the intracellular. (S)-3-methyl-2-oxopentanoate:NAD+ 2-oxidoreductase (CoA-methylbutanoylating) (EC 1.2.1.-, 1.2.1.25), encoded by MetaCyc_GI2V_2603_MONOMER.
- a cis-delta5-C24:1-[acp] + a malonyl-[acp] <=> a cis-delta7-3-oxo-C26:1-[acp] + CO(2) + holo-[acyl-carrier protein] in the intracellular. MNXR64045_i (EC 2.3.1.41), no gene assigned.
- a cis-delta11-3-oxo-C30:1-[acp] + CO(2) + holo-[acyl-carrier protein] <=> a cis-delta9-C28:1-[acp] + a malonyl-[acp] in the intracellular. MNXR64020_i (EC 2.3.1.41), no gene assigned.
- a cis-delta17-C36:1-[acp] + a malonyl-[acp] <=> a cis-delta19-3-oxo-C38:1-[acp] + CO(2) + holo-[acyl-carrier protein] in the intracellular. MNXR64009_i (EC 2.3.1.41), no gene assigned.
- a cis-delta15-C34:1-[acp] + a malonyl-[acp] <=> a cis-delta17-3-oxo-C36:1-[acp] + CO(2) + holo-[acyl-carrier protein] in the intracellular. MNXR64084_i (EC 2.3.1.41), no gene assigned.
- a 3-oxo-pimelyl-[acp] methyl ester + CO(2) + holo-[acyl-carrier protein] <=> a glutaryl-[acp] methyl ester + a malonyl-[acp] in the intracellular. MNXR37413_i (EC 2.3.1.41), no gene assigned.
- a cis-delta7-C26:1-[acp] + a malonyl-[acp] <=> a cis-delta9-3-oxo-C28:1-[acp] + CO(2) + holo-[acyl-carrier protein] in the intracellular. MNXR64033_i (EC 2.3.1.41), no gene assigned.
- CO(2) + a 3-oxo-hexanoyl-[acp] + holo-[acyl-carrier protein] <=> a butyryl-[acp] + a malonyl-[acp] in the intracellular. MNXR37880_i (EC 2.3.1.41), no gene assigned.
- H(+) + a butyryl-[acp] + malonyl-CoA <=> CoA + CO(2) + a 3-oxo-hexanoyl-[acp] in the intracellular. MNXR63792_i (EC 2.3.1.41), encoded by MetaCyc_GI2V_2831_MONOMER.
- H(+) + an octanoyl-[acp] + malonyl-CoA <=> CoA + CO(2) + a 3-oxo-decanoyl-[acp] in the intracellular. MNXR63794_i (EC 2.3.1.41), encoded by MetaCyc_GI2V_2831_MONOMER.
- CO(2) + a 3-oxo-decanoyl-[acp] + holo-[acyl-carrier protein] <=> an octanoyl-[acp] + a malonyl-[acp] in the intracellular. MNXR37882_i (EC 2.3.1.41), no gene assigned.
- a palmitoyl-[acp] + a malonyl-[acp] <=> a 3-oxo-stearoyl-[acp] + CO(2) + holo-[acyl-carrier protein] in the intracellular. RXN3O-1803, no gene assigned.
- H(+) + a palmitoyl-[acp] + malonyl-CoA <=> a 3-oxo-stearoyl-[acp] + CoA + CO(2) in the intracellular. MNXR63788_i (EC 2.3.1.41), encoded by MetaCyc_GI2V_2831_MONOMER.
- H(+) + a decanoyl-[acp] + malonyl-CoA <=> CoA + CO(2) + a 3-oxo-dodecanoyl-[acp] in the intracellular. MNXR63795_i (EC 2.3.1.41), encoded by MetaCyc_GI2V_2831_MONOMER.
- CO(2) + a 3-oxo-dodecanoyl-[acp] + holo-[acyl-carrier protein] <=> a decanoyl-[acp] + a malonyl-[acp] in the intracellular. MNXR37883_i (EC 2.3.1.41), no gene assigned.
- a cis-delta19-C38:1-[acp] + a malonyl-[acp] <=> a cis-delta21-3-oxo-C40:1-[acp] + CO(2) + holo-[acyl-carrier protein] in the intracellular. MNXR64018_i (EC 2.3.1.41), no gene assigned.
- CO(2) + a 3-oxo-myristoyl-[acp] + holo-[acyl-carrier protein] <=> a dodecanoyl-[acp] + a malonyl-[acp] in the intracellular. MNXR37884_i (EC 2.3.1.41), no gene assigned.
- CoA + CO(2) + a 3-oxo-behenoyl-[acp] <=> icosanoyl-CoA(4-) + a malonyl-[acp] in the intracellular. MNXR24531_i (EC 2.3.1.41), encoded by MetaCyc_GI2V_2831_MONOMER.
- CO(2) + an acetoacetyl-[acp] + holo-[acyl-carrier protein] <=> acetyl-[acyl-carrier protein] + a malonyl-[acp] in the intracellular. MNXR47463_i (EC 2.3.1.41), no gene assigned.
- a cis-Δ3-decenoyl-[acp] + a malonyl-[acp] <=> a 3-oxo-cis-Δ5-dodecenoyl-[acp] + CO(2) + holo-[acyl-carrier protein] in the intracellular. MNXR37931_i, encoded by MetaCyc_GI2V_2831_MONOMER.
- H(+) + holo-[acyl-carrier protein] + malonyl-CoA <=> CoA + a malonyl-[acp] in the intracellular. MNXR62017_i (EC 2.3.1.39), encoded by MetaCyc_GI2V_2455_MONOMER.
- CoA + CO(2) + an acetoacetyl-[acp] <=> acetyl-CoA(4-) + a malonyl-[acp] in the intracellular. MNXR19386_i (EC 2.3.1.180), encoded by MetaCyc_GI2V_2832_MONOMER.
- a 3-oxo-glutaryl-[acp] methyl ester + CoA + CO(2) <=> a malonyl-[acp] + malonyl-CoA methyl ester in the intracellular. MNXR62388_i (EC 2.3.1.180), encoded by MetaCyc_GI2V_2832_MONOMER.
- H2O + 3-[(3aS,4S,5R,7aS)-5-hydroxy-7a-methyl-1-oxo-octahydro-1H-inden-4-yl]-3-oxopropanoyl-CoA <=> H(+) + 3-[(3aS,4S,5R,7aS)-5-hydroxy-7a-methyl-1-oxo-octahydro-1H-indene-4-carboxylate + acetyl-CoA(4-) in the intracellular. MNXR22346_i (EC 3.1.2.-), no gene assigned.
- 3 H(+) + acetyl-CoA(4-) + 3-hydroxyadipyl-CoA <=> CoA + 2-[(1R,6S)-1,6-dihydroxycyclohexa-2,4-dien-1-yl]acetyl-coA + 2 H2O in the intracellular. MNXR55229_i, encoded by MetaCyc_GI2V_782_MONOMER or MetaCyc_GI2V_874_MONOMER or MetaCyc_GI2V_1566_MONOMER or MetaCyc_GI2V_1567_MONOMER or MetaCyc_GI2V_1595_MONOMER or MetaCyc_GI2V_1690_MONOMER or MetaCyc_GI2V_1919_MONOMER or MetaCyc_GI2V_1995_MONOMER or MetaCyc_GI2V_2163_MONOMER or MetaCyc_GI2V_2558_MONOMER.
- H(+) + CoA + N-acetylphosphinatothricinate(2-) <=> acetyl-CoA(4-) + phosphinothricin(1-) in the intracellular. acetyl-CoA:phosphinothricin N-acetyltransferase (EC 2.3.1.183), encoded by MetaCyc_GI2V_635_MONOMER.
- a biotinylated [BCCP dimer] + malonyl-CoA <=> a carboxylated-biotinylated [BCCP dimer] + acetyl-CoA(4-) in the intracellular. MNXR63875_i (EC 6.4.1.2), encoded by MetaCyc_GI2V_821_MONOMER.
- CoA + 3,22-dioxochol-4-en-24-oyl-CoA <=> acetyl-CoA(4-) + 3-oxo-23,24-bisnorchol-4-en-22-oyl-CoA in the intracellular. MNXR22325_i (EC 2.3.1.16), encoded by MetaCyc_GI2V_547_MONOMER or MetaCyc_GI2V_784_MONOMER.
- CoA + 3-oxo-fatty acyl-CoA(4-) <=> acetyl-CoA(4-) + a 2,3,4-saturated fatty acyl CoA in the intracellular. MNXR61995_i (EC 2.3.1.16), encoded by MetaCyc_GI2V_547_MONOMER or MetaCyc_GI2V_784_MONOMER.
- CoA + 3-oxodecanoyl-CoA <=> acetyl-CoA(4-) + octanoyl-CoA(4-) in the intracellular. MNXR63113_i (EC 2.3.1.16), no gene assigned.
- CoA + 4-hydroxybenzoyl-acetyl-CoA <=> acetyl-CoA(4-) + 4-hydroxybenzoyl-CoA(4-) in the intracellular. MNXR21332_i (EC 2.3.1.16), encoded by MetaCyc_GI2V_547_MONOMER or MetaCyc_GI2V_784_MONOMER.
- CoA + 3-oxo-5,6-dehydrosuberyl-CoA <=> acetyl-CoA(4-) + 2,3-dehydroadipyl-CoA in the intracellular. MNXR63950_i (EC 2.3.1.16, 2.3.1.n11), encoded by MetaCyc_GI2V_1570_MONOMER.
- H2O + 2,3-dehydroadipyl-CoA <=> 3-hydroxyadipyl-CoA in the intracellular. MNXR63951_i (EC 4.2.1.17), encoded by MetaCyc_GI2V_782_MONOMER or MetaCyc_GI2V_874_MONOMER or MetaCyc_GI2V_1566_MONOMER or MetaCyc_GI2V_1567_MONOMER or MetaCyc_GI2V_1595_MONOMER or MetaCyc_GI2V_1690_MONOMER or MetaCyc_GI2V_1919_MONOMER or MetaCyc_GI2V_1995_MONOMER or MetaCyc_GI2V_2163_MONOMER or MetaCyc_GI2V_2558_MONOMER.
- CoA + a ribosomal protein-N-acetyl-L-alanine <=> acetyl-CoA(4-) + a ribosomal protein-L-alanine in the intracellular. MNXR19372_i (EC 2.3.1.128), encoded by MetaCyc_GI2V_267_MONOMER.
- CoA + β-ketovaleryl-CoA <=> acetyl-CoA(4-) + propanoyl-CoA in the intracellular. MNXR62625_i (EC 2.3.1.9), encoded by MetaCyc_GI2V_2322_MONOMER or MetaCyc_GI2V_1939_MONOMER or MetaCyc_GI2V_2159_MONOMER or MetaCyc_GI2V_3499_MONOMER.
- CoA + 2-methylacetoacetyl-CoA(4-) <=> acetyl-CoA(4-) + propanoyl-CoA in the intracellular. MNXR62028_i (EC 2.3.1.9), encoded by MetaCyc_GI2V_2322_MONOMER or MetaCyc_GI2V_1939_MONOMER or MetaCyc_GI2V_2159_MONOMER or MetaCyc_GI2V_3499_MONOMER.
- CoA + acetoacetyl-CoA <=> 2 acetyl-CoA(4-) in the intracellular. MNXR61851_i (EC 2.3.1.9), encoded by MetaCyc_GI2V_2322_MONOMER or MetaCyc_GI2V_1939_MONOMER or MetaCyc_GI2V_2159_MONOMER or MetaCyc_GI2V_3499_MONOMER.
- H(+) + CoA + H2O + N-acetylglutaminylglutamine <=> acetyl-CoA(4-) + 2 L-glutamine zwitterion in the intracellular. MNXR63000_i, no gene assigned.
- CoA + a [methyl-Co(III) corrinoid Fe-S protein] + carbon monoxide <=> acetyl-CoA(4-) + a [Co(I) corrinoid Fe-S protein] in the intracellular. MNXR61853_i (EC 2.3.1.169), no gene assigned.
- 5-methyltetrahydrofolate(2-) + a [Co(I) corrinoid Fe-S protein] <=> (6S)-5,6,7,8-tetrahydrofolate + a [methyl-Co(III) corrinoid Fe-S protein] in the intracellular. MNXR20546_i (EC 2.1.1.258), no gene assigned.
- (6S)-5,6,7,8-tetrahydrofolate + N-formylmethionyl-tRNA(fMet) <=> 10-formyltetrahydrofolate(2-) + L-methionyl-tRNA(fMet) in the intracellular. MNXR62026_i (EC 2.1.2.9), encoded by MetaCyc_GI2V_2473_MONOMER.
- L-glutamate + N-acetylglutaminylglutamine amide <=> L-glutamine zwitterion + N-acetylglutaminylglutamine in the intracellular. MNXR63001_i, encoded by MetaCyc_GI2V_79_MONOMER.
- 1-ammonio-1-deoxy-scyllo-inositol + 2-oxoglutaramate <=> L-glutamine zwitterion + 2D-2,3,5/4,6-pentahydroxycyclohexanone in the intracellular. MNXR36807_i (EC 2.6.1.50), encoded by MetaCyc_GI2V_3297_MONOMER or MetaCyc_GI2V_3412_MONOMER.
- intracellular S0 + holo-[acyl-carrier protein] <=> a perthiol + intracellular S0 in the intracellular. MNXR37479_i, no gene assigned.
- a DsrEFH complex + a perthiol <=> [DsrEFH complex] persulfide + holo-[acyl-carrier protein] in the intracellular. MNXR37480_i, no gene assigned.
- a DsrEFH complex + [DsrC] persulfide <=> [DsrEFH complex] persulfide + a DsrC sulfur carrier protein in the intracellular. MNXR21810_i, no gene assigned.
- a DsrC protein with an intramolecular disulfide bond <=> a DsrC sulfur carrier protein in the intracellular. MNXR21792_i, no gene assigned.
- 3 H2O + [DsrC] persulfide <=> HSO(3)(-) + a DsrC sulfur carrier protein in the intracellular. MNXR21790_i (EC 1.8.99.1), encoded by MetaCyc_GI2V_2223_MONOMER.
- H(+) + thioredoxin + trioxidosulfanidosulfate(1-) + O-acetyl-L-serine zwitterion <=> thioredoxin disulfide + acetate + L-cysteine zwitterion + HSO(3)(-) in the intracellular. O3-acetyl-L-serine:thiosulfate 2-amino-2-carboxyethyltransferase (reducing, L-cysteine-forming) (EC 2.5.1.47, 2.5.1.49, 4.2.99.8), encoded by GC56T3_0064 or GC56T3_0951 or GC56T3_1989 or GC56T3_0337.
- citrate <=> acetate + oxaloacetate in the intracellular. citrate oxaloacetate-lyase (forming acetate from the pro-S carboxymethyl group of citrate) (EC 4.1.3.6), encoded by GC56T3_0757 or GC56T3_1460.
- H(+) + phenylmercury acetate <=> Hg(2+) + benzene + acetate in the intracellular. MNXR20754_i (EC 4.99.1.2), no gene assigned.
- H(+) + acetate + L-methionine zwitterion <=> methanethiol + O-acetyl-L-homoserine zwitterion in the intracellular. O-acetyl-L-homoserine:methanethiol 3-amino-3-carboxypropyltransferase (EC 2.5.1.49, 4.2.99.10), encoded by MetaCyc_GI2V_2921_MONOMER.
- 1-methylthio-xylulose 5-phosphate: C6H11O7PS + 2 H(+) <=> 1-deoxy-D-xylulose 5-phosphate(2-) + methanethiol in the intracellular. RXN-14007, no gene assigned.
- 4-methyl-5-(2-phosphonatooxyethyl)thiazole(2-) <=> C15815 + 1-deoxy-D-xylulose 5-phosphate(2-) + L-tyrosine zwitterion in the intracellular. R07464, encoded by GC56T3_2936.
- 2-iminoacetate + C15815 + L-tyrosine zwitterion <=> 4-methyl-5-(2-phosphonatooxyethyl)thiazole(2-) in the intracellular. R07465, encoded by GC56T3_2936.
- 5,6,7,8-tetrahydrobiopterin + dioxygen + L-phenylalanine <=> 4a-hydroxytetrahydrobiopterin + L-tyrosine zwitterion in the intracellular. L-phenylalanine,tetrahydrobiopterin:oxygen oxidoreductase(4-hydroxylating) (EC 1.14.16.1), no gene assigned.
- 2 H(+) + acetate + L-selenocysteine zwitterion <=> H(+) + O-acetyl-L-serine zwitterion + hydrogen selenide in the intracellular. O3-Acetyl-L-serine acetate-lyase (adding hydrogen sulfide) (EC 2.5.1.47), encoded by MetaCyc_GI2V_77_MONOMER or MetaCyc_GI2V_2079_MONOMER or MetaCyc_GI2V_387_MONOMER.
- H(+) + NADPH + glutathioselenol(1-) <=> NADP(+) + glutathione + hydrogen selenide in the intracellular. MNXR62703_i, no gene assigned.
- H(+) + NADPH + selenodiglutathione(2-) <=> H(+) + NADP(+) + glutathione + glutathioselenol(1-) in the intracellular. MNXR62701_i, no gene assigned.
- 3 H(+) + selenous acid + AMP + glutathione disulfide(2-) <=> 2 H(+) + adenosine 5'-phosphoselenate + 2 glutathione in the intracellular. MNXR62674_i (EC 1.8.4.9), no gene assigned.
- glutathione + intracellular S0 <=> S-sulfanylglutathionate(1-) in the intracellular. MNXR23095_i, no gene assigned.
- 2 H(+) + 2 S-sulfanylglutathionate(1-) <=> bisorganyltrisulfane + hydrogen sulfide in the intracellular. MNXR37333_i, no gene assigned.
- a DsrC protein with an intramolecular disulfide bond + hydrogen sulfide <=> [DsrC] persulfide in the intracellular. MNXR37478_i, no gene assigned.
- 3 H2O + [DsrC] persulfide <=> HSO(3)(-) + a DsrC protein with an intramolecular disulfide bond in the intracellular. MNXR21811_i (EC 1.8.99.1), encoded by MetaCyc_GI2V_2223_MONOMER.
- H(+) + HSO(3)(-) <=> HSO(3)(-) in the intracellular. MNXR23192_i, no gene assigned.
- hypoglycin A + glutathione <=> hypoglycin B + L-cysteinylglycine in the intracellular. MNXR23659_i (EC 2.3.2.2), encoded by MetaCyc_GI2V_3443_MONOMER.
- D-threo-isocitrate(3-) + NADP(+) <=> CO(2) + 2-oxoglutarate + NADPH in the intracellular. MNXR3069_i (EC 1.1.1.42), encoded by MetaCyc_GI2V_827_MONOMER.
- H(+) + 2-oxoglutarate <=> CO(2) + 4-oxobutanoate in the intracellular. 2-Oxoglutarate carboxy-lyase (EC 4.1.1.71), encoded by MetaCyc_GI2V_681_MONOMER.
- H(+) + a dodecanoyl-[acp] + malonyl-CoA <=> CoA + CO(2) + a 3-oxo-myristoyl-[acp] in the intracellular. MNXR63796_i (EC 2.3.1.41), encoded by MetaCyc_GI2V_2831_MONOMER.
- glycine + a [glycine-cleavage complex H protein] N6-lipoyl-L-lysine <=> a [glycine-cleavage complex H protein] N6-aminomethyldihydrolipoyl-L-lysine + CO(2) in the intracellular. MNXR20389_i (EC 1.4.4.2), encoded by MetaCyc_GI2V_1133_MONOMER.
- 2 H(+) + urea-1-carboxylate + ADP + phosphate <=> urea + CO(2) + H2O + ATP in the intracellular. MNXR11510_i (EC 6.3.4.6), encoded by MetaCyc_GI2V_2103_MONOMER.
- H(+) + a 2-oxocarboxylate <=> CO(2) + aldehyde in the intracellular. 2-oxo-acid carboxy-lyase (aldehyde-forming) (EC 4.1.1.1), encoded by MetaCyc_GI2V_524_MONOMER or MetaCyc_GI2V_525_MONOMER.
- H2O + dioxygen + an alkylamine <=> H(+) + NH4(+) + hydrogen peroxide + aldehyde in the intracellular. RCH2NH2:oxygen oxidoreductase(deaminating)(flavin-containing) (EC 1.4.3.10, 1.4.3.12, 1.4.3.21, 1.4.3.22, 1.4.3.4, 1.4.3.5, 1.4.3.8), encoded by MetaCyc_GI2V_380_MONOMER.
- H2O + aldehyde + NADP(+) <=> 2 H(+) + NADPH + fatty acid anion in the intracellular. aldehyde:NADP+ oxidoreductase (EC 1.2.1.4, 1.2.1.5), encoded by MetaCyc_GI2V_210_MONOMER or MetaCyc_GI2V_477_MONOMER or MetaCyc_GI2V_789_MONOMER or MetaCyc_GI2V_1568_MONOMER or MetaCyc_GI2V_1587_MONOMER or MetaCyc_GI2V_1625_MONOMER or MetaCyc_GI2V_1682_MONOMER or MetaCyc_GI2V_1688_MONOMER or MetaCyc_GI2V_2136_MONOMER or MetaCyc_GI2V_2221_MONOMER or MetaCyc_GI2V_2905_MONOMER or MetaCyc_GI2V_3329_MONOMER.
- H(+) + fatty acid anion + phosphate <=> acyl monophosphate + H2O in the intracellular. Acyl phosphate phosphohydrolase (EC 3.6.1.7), encoded by MetaCyc_GI2V_3176_MONOMER.
- H2O + 1,2-diacyl-sn-glycerol <=> H(+) + 2-acylglycerol + fatty acid anion in the intracellular. 1,2-Diacyl-sn-glycerol acylhydrolase (EC 3.1.1.-, 3.1.1.3), no gene assigned.
- 2-acylglycerol <=> a monoacylglycerol in the intracellular. MNXR63184_i, no gene assigned.
- H2O + monocarboxylic acid amide <=> H(+) + NH4(+) + fatty acid anion in the intracellular. Monocarboxylic acid amide amidohydrolase (EC 3.5.1.4), encoded by MetaCyc_GI2V_385_MONOMER or MetaCyc_GI2V_2238_MONOMER.
- H2O + an N-acylated aliphatic-L-amino acid <=> fatty acid anion + an aliphatic L-amino acid in the intracellular. MNXR61872_i (EC 3.5.1.14), encoded by MetaCyc_GI2V_3374_MONOMER.
- H(+) + NH4(+) <=> NH4(+) in the intracellular. MNXR24226_i, no gene assigned.
- H2O + a [protein]-L-glutamine <=> NH4(+) + peptidyl-glutamate in the intracellular. MNXR61902_i (EC 3.5.1.44), encoded by MetaCyc_GI2V_2403_MONOMER.
- 3 H(+) + NH4(+) + 2 reduced ferredoxin + 2-oxoglutarate <=> 2 oxidized ferredoxin + H2O + L-glutamate in the intracellular. L-glutamate:ferredoxin oxidoreductase (deaminating) (EC 1.4.7.1), encoded by MetaCyc_GI2V_2206_MONOMER.
- H(+) + CO(2) + reduced ferredoxin <=> oxidized ferredoxin + H2O + carbon monoxide in the intracellular. MNXR57132_i (EC 1.2.7.4), no gene assigned.
- a peptide + L-glutamate <=> a L-glutamyl peptide + H2O in the intracellular. MNXR61748_i (EC 3.4.11.7), encoded by MetaCyc_GI2V_741_MONOMER.
- an alkylamine + a [protein]-L-glutamine <=> NH4(+) + a protein-N5-alkylglutamine in the intracellular. MNXR61515_i (EC 2.3.2.13), encoded by MetaCyc_GI2V_345_MONOMER or MetaCyc_GI2V_643_MONOMER.
- H(+) + thioredoxin + glycine + phosphate <=> thioredoxin disulfide + NH4(+) + H2O + acetyl phosphate(2-) in the intracellular. acetyl-phosphate ammonia:thioredoxin disulfide oxidoreductase(glycine-forming) (EC 1.21.4.2), no gene assigned.
- H2O + 4-aminoimidazole <=> 2 H(+) + NH4(+) + 4-imidazolone in the intracellular. MNXR37249_i (EC 3.5.4.8), no gene assigned.
- H(+) + H2O + 4-imidazolone <=> N-formimidoylglycine zwitterion in the intracellular. MNXR37275_i (EC 3.5.2.-), no gene assigned.
- N-acetylmuramoyl-L-alanyl-D-isoglutaminyl-N-(β-D-asparatyl)-L-lysyl-D-alanine-diphosphoundecaprenyl-N-acetylglucosamine + NH4(+) <=> N-acetylmuramoyl-L-alanyl-D-isoglutaminyl-N-(β-D-asparaginyl)-L-lysyl-D-alanine-diphosphoundecaprenyl-N-acetylglucosamine + H2O in the intracellular. MNXR21402_i, no gene assigned.
- H(+) + a peptidoglycan dimer (tetrapeptide) + Undecaprenyl diphosphate <=> 2 N-acetylmuramoyl-L-alanyl-D-isoglutaminyl-N-(β-D-asparaginyl)-L-lysyl-D-alanine-diphosphoundecaprenyl-N-acetylglucosamine in the intracellular. MNXR62355_i (EC 2.4.1.129), encoded by MetaCyc_GI2V_2550_MONOMER or MetaCyc_GI2V_2551_MONOMER.
- H(+) + N-acetylmuramoyl-L-alanyl-D-glutamyl-L-lysyl-D-alanine-diphosphoundecaprenyl-N-acetylglucosamine + NH4(+) <=> H(+) + N-acetylmuramoyl-L-alanyl-D-isoglutaminyl-L-lysyl-D-alanyl-diphosphoundecaprenyl-N-acetylglucosamine + H2O in the intracellular. MNXR21404_i, no gene assigned.
- H(+) + N-acetylmuramoyl-L-alanyl-D-isoglutaminyl-N-(β-D-asparatyl)-L-lysyl-D-alanine-diphosphoundecaprenyl-N-acetylglucosamine + ADP + phosphate <=> N-acetylmuramoyl-L-alanyl-D-isoglutaminyl-L-lysyl-D-alanyl-diphosphoundecaprenyl-N-acetylglucosamine + ATP + D-aspartate(1-) in the intracellular. MNXR21403_i (EC 6.3.1.12), no gene assigned.
- 7 H(+) + nitrite + 6 a reduced c-type cytochrome <=> NH4(+) + 2 H2O + 6 ferricytochrome c in the intracellular. MNXR61471_i (EC 1.7.2.2), no gene assigned.
- (S)-lactate + 2 ferricytochrome c <=> 2 a reduced c-type cytochrome + pyruvate in the intracellular. MNXR61999_i (EC 1.1.2.3), encoded by MetaCyc_GI2V_3107_MONOMER.
- H2O + 2 ferricytochrome c + dinitrogen oxide <=> 2 H(+) + 2 a reduced c-type cytochrome + 2 nitric oxide in the intracellular. MNXR62050_i (EC 1.7.2.5), encoded by MetaCyc_GI2V_2880_MONOMER.
- 2 H2O + 4 ferricytochrome c <=> 4 a reduced c-type cytochrome + dioxygen in the intracellular. MNXR61914_i (EC 1.9.3.1), encoded by MetaCyc_GI2V_2054_MONOMER or MetaCyc_GI2V_2055_MONOMER or MetaCyc_GI2V_2581_MONOMER or MetaCyc_GI2V_2582_MONOMER or MetaCyc_GI2V_2579_MONOMER or MetaCyc_GI2V_2580_MONOMER.
- H2O + 2 ferricytochrome c + dinitrogen <=> 2 H(+) + 2 a reduced c-type cytochrome + dinitrogen oxide in the intracellular. MNXR62554_i (EC 1.7.2.4), no gene assigned.
- H2O + nitric oxide + ferricytochrome c <=> 2 H(+) + nitrite + a reduced c-type cytochrome in the intracellular. MNXR62051_i (EC 1.7.2.1), no gene assigned.
- 3 H(+) + a reduced c-type cytochrome + nitric oxide <=> ferricytochrome c + hydroxylamine in the intracellular. MNXR63083_i (EC 1.7.2.-), no gene assigned.